1196169.3 (emmamglass/PATHGENN): Toluene degradation
Organism: Listeria monocytogenes serotype 1/2a str. 10-0933
3 reactions and 2 genes.
The model file names no subsystems; reactions are grouped by the subsystem or pathway that their identifiers have in BiGG, VMH, KEGG or MetaCyc, so a group may be only a fragment of its pathway.
Identifiers like chiz:HQ393_15120 are KEGG genes, often of other species, which seem to stand in for this genome's matching genes.

- 2-Chloro-5-methyl-cis-dienelactone + H2O <=> 2-Chloro-5-methylmaleylacetate + H+ in the cytosol. Dienelactone Hydrolase (EC 3.1.1.45), encoded by chiz:HQ393_15120 or llu:AKJ09_01258.
- 3-Chloro-2-methylmaleylacetate + H+ => 3-Chloro-2-methyldienelactone + H2O in the cytosol. Dienelactone Hydrolase (EC 3.1.1.45), encoded by chiz:HQ393_15120 or llu:AKJ09_01258.
- p-Hydroxybenzaldehyde + H2O + NADP => NADPH + 2 H+ + 4-Hydroxybenzoate in the cytosol. 4-Hydroxybenzaldehyde:NADP+ oxidoreductase (EC 1.2.1.7), no gene assigned.